One subsystem of AGORA2 Escherichia coli DEC4E, a genome-scale metabolic model of Escherichia coli DEC4E, version 2.01: 35 reactions and 38 genes.

1. 2-Aryl-2-methylmalonate carboxy-lyase
   2-Aryl-2-methylmalonate + H+ <-> 2-Arylpropionate + CO2  (cytosol)
   Genes: WP_001283518.1 or BC73_RS10010

2. alcophosphamide:NAD+ oxidoreductase
   Aldophosphamide + H+ + NADH <-> Alcophosphamide + NAD+  (cytosol)
   Genes: BC73_RS21630 or BC73_RS04125 or BC73_RS16190 or BC73_RS01290 or BC73_RS22650

3. 2-carboxybenzaldehyde dehydrogenase
   H2O + NAD+ + o-Formylbenzoic acid <-> 2 H+ + NADH + Phthalate  (cytosol)
   Genes: BC73_RS05070 or WP_000799956.1

4. Cyclohexylamine:oxygen oxidoreductase (deaminating)
   Cyclohexylamine + H2O + O2 -> Cyclohexanone + Hydrogen peroxide + Ammonium  (cytosol)
   Genes: BC73_RS09075 or WP_001094279.1

5. (1-Hydroxycyclohexan-1-yl)acetyl-CoA cyclohexanone-lyase
   (1-Hydroxycyclohexan-1-yl)acetyl-CoA <-> Acetyl-CoA + Cyclohexanone + H+  (cytosol)
   Genes: WP_001013510.1 or BC73_RS22515

6. cyclohexane-1,2-dione acylhydrolase (decyclizing)
   6-Oxohexanoate + H+ <-> Cyclohexan-1,2-dione + H2O  (cytosol)
   Genes: BC73_RS11070

7. Cyclohexa-1,5-dienecarbonyl-CoA hydro-lyase
   Cyclohexa-1,5-dienecarbonyl-CoA + H2O <-> 6-Hydroxycyclohex-1-ene-1-carboxyl-CoA  (cytosol)
   Genes: WP_000616237.1

8. cis-3-Chloro-2-propene-1-ol:NAD+ oxidoreductase
   cis-3-Chloro-2-propene-1-ol + NAD+ <-> cis-3-Chloroallyl aldehyde + H+ + NADH  (cytosol)
   Genes: BC73_RS01290 or BC73_RS22650 or BC73_RS21630 or BC73_RS04125 or BC73_RS16190

9. Cephalosporin-C acetylhdrolase
   Cephalosporin C + H2O <-> Acetate + Deacetylcephalosporin C + H+  (cytosol)
   Genes: WP_001301462.1

10. Dichloromethane chloride-lyase (chloride-hydrolysing)
   Dichloromethane + H2O <-> 2 Hydrochloric Acid + formaldehyde  (cytosol)
   Genes: WP_000281680.1 or BC73_RS24030 or BC73_RS06750

11. formaldehyde:NAD+ oxidoreductase (mycothiol-formylating)
   formaldehyde + Mycothiol + NAD+ <-> H+ + NADH + S-Formylmycothiol  (cytosol)
   Genes: WP_000799956.1 or BC73_RS05070

12. 5,6-dihydro-5-fluorouracil amidohydrolase
   5,6-Dihydro-5-fluorouracil + H2O <-> alpha-Fluoro-beta-ureidopropionic acid + H+  (cytosol)
   Genes: BC73_RS01810

13. 5-deoxy-5-fluorocytidine aminohydrolase
   5-Deoxy-5-fluorocytidine + H2O + H+ <-> 5-Deoxy-5-fluorouridine + Ammonium  (cytosol)
   Genes: BC73_RS21160

14. ATP:5-fluorodeoxyuridine 5-phosphotransferase
   5-Fluorodeoxyuridine + ATP <-> 5-Fluorodeoxyuridine monophosphate + ADP  (cytosol)
   Genes: WP_001173673.1

15. ATP:5-fluorouridine 5-phosphotransferase
   5-Fluorouridine + ATP <-> 5-Fluorouridine monophosphate + ADP  (cytosol)
   Genes: BC73_RS08200 or WP_000808390.1

16. 5-fluorouridine monophosphate:diphosphate phospho-alpha-D-ribosyl-transferase
   5-Fluorouracil + H+ + 5-Phospho-alpha-D-ribose 1-diphosphate <-> 5-Fluorouridine monophosphate + Diphosphate  (cytosol)
   Genes: WP_000334221.1 or BC73_RS10265

17. ATP:guanidinoethyyl-methyl-phosphate phosphotransferase
   ATP + Guanidinoethyl methyl phosphate <-> ADP + H+ + N-Phosphoguanidinoethyl methyl phosphate  (cytosol)
   Genes: BC73_RS09445 or WP_000529576.1

18. 4-Hydroxybenzoylformate carboxy-lyase
   4-Hydroxybenzoylformate + H+ <-> 4-Hydroxybenzaldehyde (iJN746) + CO2  (cytosol)
   Genes: BC73_RS13520

19. Trichloroethanol:NAD+ Oxidoreductase, EC 1.1.1.1
   Chloral Hydrate + H+ + NADH -> Trichloroethanol + H2O + NAD+  (cytosol)
   Genes: BC73_RS04125 or BC73_RS21630 or BC73_RS16190 or BC73_RS01290 or BC73_RS22650

20. 4-Hydroxymethylsalicylaldehyde: NAD+ Oxidoreductase
   2-Hydroxy-4-hydroxymethyl-benzaldehyde + H2O + NAD+ <-> 4-Hydroxymethylsalicylate + 2 H+ + NADH  (cytosol)
   Genes: BC73_RS05070 or WP_000799956.1

21. 1-Hydroxy-2-naphthaldehyde: NAD+ Oxidoreductase
   1-Hydroxy-2-naphthaldehyde + H2O + NAD+ <-> 1-Hydroxy-2-naphthoate + 2 H+ + NADH  (cytosol)
   Genes: BC73_RS05070 or WP_000799956.1

22. 2-hydroxy-6-oxocyclohexane-1-carbonyl-CoA hydrolase (decyclizing)
   6-Oxo-2-hydroxycyclohexane-1-carboxyl-CoA + H2O <-> 3-Hydroxypimelyl-CoA + H+  (cytosol)
   Genes: WP_000419031.1 or BC73_RS10985 or BC73_RS22500

23. 4-hydroxy-5-phenyltetrahydro-1,3-oxazin-2-one:NAD+ oxidoreductase
   4-Hydroxy-5-phenyltetrahydro-1,3-oxazin-2-one + NAD+ <-> 5-Phenyl-1,3-oxazinane-2,4-dione + H+ + NADH  (cytosol)
   Genes: BC73_RS21630 or BC73_RS04125 or BC73_RS16190 or BC73_RS01290 or BC73_RS22650

24. 3-Isopropylbut-3-enoyl-CoA thioesterase
   3-Isopropylbut-3-enoyl-CoA + H2O <-> 3-Isopropylbut-3-enoic acid + CoA + 2 H+  (cytosol)
   Genes: BC73_RS22500 or BC73_RS10985 or WP_000419031.1

25. 2-Ketocyclohexane-1-carboxyl-CoA Hydrolase
   2-Oxocyclohexane-1-carbonyl-CoA + H2O <-> 2 H+ + Pimeloyl-CoA  (cytosol)
   Genes: WP_000419031.1 or BC73_RS10985 or BC73_RS22500

26. ATP:5-methyldeoxycytidine-5-phosphate phosphotransferase
   ATP + Deoxy-5-methylcytidylate <-> 5-Methyldeoxycytidine diphosphate + ADP  (cytosol)
   Genes: WP_000224573.1

27. 3-Methylsalicylaldehyde: NAD+ Oxidoreductase
   H2O + 2-Hydroxy-3-methylbenzaldehyde + NAD+ <-> 3-Methylsalicylate + 2 H+ + NADH  (cytosol)
   Genes: BC73_RS05070 or WP_000799956.1

28. 1-Naphthaldehyde: NAD+ Oxidoreductase
   1-Naphthaldehyde + H2O + NAD+ <-> alpha-Naphthoic acid + 2 H+ + NADH  (cytosol)
   Genes: WP_000799956.1 or BC73_RS05070

29. 2-Naphthaldehyde: NAD+ Oxidoreductase
   2-Naphthaldehyde + H2O + NAD+ <-> beta-Naphthoic acid + 2 H+ + NADH  (cytosol)
   Genes: WP_000799956.1 or BC73_RS05070

30. Penicillin hydrolase
   H2O + Penicillin <-> H+ + Penicilloic acid  (cytosol)
   Genes: BC73_RS01810

31. Penicillin G Hydrolase
   H2O + Penicillin G -> Benzylpenicilloic acid + H+  (cytosol)
   Genes: BC73_RS01810

32. 2-phenyl-1,3-propanediol monocarbamate:NAD+ oxidoreductase
   2-Phenyl-1,3-propanediol monocarbamate + NAD+ <-> 3-Carbamoyl-2-phenylpropionaldehyde + H+ + NADH  (cytosol)
   Genes: BC73_RS01290 or BC73_RS22650 or BC73_RS04125 or BC73_RS21630 or BC73_RS16190

33. trans-3-Chloro-2-propene-1-ol:NAD+ oxidoreductase
   NAD+ + trans-3-Chloro-2-propene-1-ol <-> H+ + NADH + trans-3-Chloroallyl aldehyde  (cytosol)
   Genes: BC73_RS16190 or BC73_RS21630 or BC73_RS04125 or BC73_RS22650 or BC73_RS01290

34. 6-thioinosine 5-monophosphate:NAD+ oxidoreductase
   6-Thioinosine 5-monophosphate + H2O + NAD+ <-> 6-Thioxanthine 5-monophosphate + H+ + NADH  (cytosol)
   Genes: WP_001299507.1

35. ATP:viomycin O-phosphotransferase
   ATP + Viomycin <-> ADP + H+ + O-Phosphoviomycin  (cytosol)
   Genes: BC73_RS17850 or WP_000002907.1 or BC73_RS18630 or WP_000024297.1

Subsystem: Xenobiotics metabolism